AGORA2 Enterobacter timonensis DSM 101775: Glycine, serine, alanine, and threonine metabolism
Organism: Enterobacter timonensis DSM 101775
28 reactions and 29 genes.

- L-aspartate + ATP => 4-Phospho-L-aspartate + ADP in the cytosol. aspartate kinase, irreversible, encoded by BN3796_RS02415 or BN3796_RS08375 or BN3796_RS00110.
- L-Aspartate 4-semialdehyde + Nicotinamide adenine dinucleotide phosphate + hydrogenphosphate <=> 4-Phospho-L-aspartate + proton + Nicotinamide adenine dinucleotide phosphate - reduced in the cytosol. aspartate-semialdehyde dehydrogenase (EC 1.2.1.11), encoded by BN3796_RS06875.
- L-Allo-threonine + Nicotinamide adenine dinucleotide phosphate <=> L-2-amino-3-oxobutanoic acid + proton + Nicotinamide adenine dinucleotide phosphate - reduced in the cytosol. L-allo-threonine dehydrogenase (EC 1.1.1.381), encoded by BN3796_RS15505.
- L-2-amino-3-oxobutanoic acid + proton => ammonioacetone + Carbon dioxide in the cytosol. L-2-amino-3-oxobutanoate decarboxylation (spontaneous) (EC 1.1.1.381), encoded by BN3796_RS15505.
- ammonioacetone + Water + O2 => Hydrogen peroxide + methylglyoxal + Ammonium in the cytosol. Aminoacetone:Oxygen Oxidoreductase (Deaminating) (Flavin-Containing) (EC 1.4.3.21, 1.4.3.4, 1.4.3.6), encoded by BN3796_RS15430.
- Choline + Nicotinamide adenine dinucleotide => betaine aldehyde + proton + Nicotinamide adenine dinucleotide - reduced in the cytosol. choline dehydrogenase (EC 1.1.1.-, 1.1.1.1), encoded by BN3796_RS16785 or (BN3796_RS14815 or BN3796_RS15925 or BN3796_RS03730).
- betaine aldehyde + Water + Nicotinamide adenine dinucleotide => glycine betaine + 2 proton + Nicotinamide adenine dinucleotide - reduced in the cytosol. betaine-aldehyde dehydrogenase (EC 1.2.1.8), encoded by BN3796_RS16780.
- betaine aldehyde + Water + Nicotinamide adenine dinucleotide phosphate => glycine betaine + 2 proton + Nicotinamide adenine dinucleotide phosphate - reduced in the cytosol. betaine-aldehyde dehydrogenase (EC 1.2.1.8), encoded by BN3796_RS16780.
- O2 + D-proline => 1-pyrroline-2-carboxylate + Hydrogen peroxide + proton in the cytosol. pro-D[c]:oxygen oxidoreductase (deaminating) (EC 1.4.3.3), encoded by BN3796_RS08100.
- L-homoserine + Nicotinamide adenine dinucleotide <=> L-Aspartate 4-semialdehyde + proton + Nicotinamide adenine dinucleotide - reduced in the cytosol. homoserine dehydrogenase (NADH) (EC 1.1.1.3), encoded by BN3796_RS00110 or BN3796_RS08375.
- L-homoserine + Nicotinamide adenine dinucleotide phosphate <=> L-Aspartate 4-semialdehyde + proton + Nicotinamide adenine dinucleotide phosphate - reduced in the cytosol. homoserine dehydrogenase (NADPH) (EC 1.1.1.3), encoded by BN3796_RS08375 or BN3796_RS00110.
- ATP + L-homoserine => ADP + proton + O-phosphonato-L-homoserine(2-) in the cytosol. homoserine kinase (EC 2.7.1.39), encoded by BN3796_RS08380.
- Water + O-phosphonato-L-homoserine(2-) => hydrogenphosphate + L-threonine in the cytosol. Threonine Synthase (EC 4.2.3.1), encoded by BN3796_RS08385.
- L-threonine => Acetaldehyde + Glycine in the cytosol. Threonine aldolase, encoded by BN3796_RS11975.
- Glycine + proton + Lipoylprotein => S-Aminomethyldihydrolipoylprotein + Carbon dioxide in the cytosol. glycine-cleavage complex (EC 1.4.4.2), encoded by BN3796_RS04980.
- S-Aminomethyldihydrolipoylprotein + 5,6,7,8-Tetrahydrofolate => Dihydrolipolprotein + 5,10-Methylenetetrahydrofolate + Ammonium in the cytosol. glycine cleavage complex (EC 2.1.2.10), encoded by BN3796_RS04970 and BN3796_RS04975.
- Dihydrolipolprotein + Nicotinamide adenine dinucleotide => proton + Lipoylprotein + Nicotinamide adenine dinucleotide - reduced in the cytosol. glycine-cleavage complex (EC 1.8.1.4), encoded by BN3796_RS08905.
- Acetyl-CoA + Glycine => L-2-amino-3-oxobutanoic acid + Coenzyme A in the cytosol. glycine C-acetyltransferase irreversible, encoded by BN3796_RS01815.
- Nicotinamide adenine dinucleotide + L-threonine => L-2-amino-3-oxobutanoic acid + proton + Nicotinamide adenine dinucleotide - reduced in the cytosol. L-threonine dehydrogenase (EC 1.1.1.103), encoded by BN3796_RS01820.
- L-threonine => 2-Oxobutanoate + Ammonium in the cytosol. L-Threonine Deaminase (EC 4.3.1.19), encoded by BN3796_RS00905.
- 3-Phospho-D-glycerate + Nicotinamide adenine dinucleotide <=> 3-phosphonatooxypyruvate(3-) + proton + Nicotinamide adenine dinucleotide - reduced in the cytosol. 3-Phospho-D-glycerateNAD+ 2-oxidoreductase (EC 1.1.1.95), encoded by BN3796_RS04930.
- 3-phosphonatooxypyruvate(3-) + L-glutamate => 2-Oxoglutarate + O-Phospho-L-serine in the cytosol. Phosphoserine Transaminase (EC 2.6.1.52), encoded by BN3796_RS12175.
- Water + O-Phospho-L-serine => hydrogenphosphate + L-serine in the cytosol. Phosphoserine Phosphatase (L-Serine) (EC 3.1.3.3), encoded by BN3796_RS08310.
- L-serine + 5,6,7,8-Tetrahydrofolate => Glycine + Water + 5,10-Methylenetetrahydrofolate in the cytosol. glycine hydroxymethyltransferase, encoded by BN3796_RS19490.
- Pyruvate + L-serine <=> L-alanine + 3-hydroxypyruvate in the cytosol. serine-pyruvate aminotransferase (EC 2.6.1.51), encoded by BN3796_RS06235.
- proton + 3-hydroxypyruvate + Nicotinamide adenine dinucleotide - reduced <=> D-glycerate + Nicotinamide adenine dinucleotide in the cytosol. glycerate dehydrogenase (EC 1.1.1.29), encoded by BN3796_RS12590.
- D-serine => Ammonium + Pyruvate in the cytosol. d_Serine deaminase (EC 4.3.1.18), encoded by BN3796_RS01420.
- L-Allo-threonine => Acetaldehyde + Glycine in the cytosol. L-allo-Threonine Aldolase, encoded by BN3796_RS11975.